One subsystem of AGORA2 Escherichia coli KTE59, a genome-scale metabolic model of Escherichia coli KTE59, version 2.01: 9 reactions and 9 genes.

reaction | equation | compartment | EC | gene rule | PMID
1-Phosphatidyl-1D-Myo-Inositol-3, 4-Bisphosphate 4-Phosphohydrolase | Water + 1-phosphatidyl-1D-myo-inositol 3,4-bisphosphate(5-) => 1-phosphatidyl-1D-myo-inositol 3-phosphate(3-) + hydrogenphosphate | cytosol | 3.1.3.66 | A1SQ_RS22155 | -
Inositol-1, 4, 5-Trisphosphate 3-Kinase | ATP + 1D-myo-inositol 1,4,5-trisphosphate(6-) => ADP + proton + 1D-myo-inositol 1,3,4,5-tetrakisphosphate(8-) | cytosol | - | A1SQ_RS16525 or WP_000570549.1 | -
Myo-Inositol 1-Phosphatase | Water + 1D-myo-inositol 1-phosphate(2-) => myo-inositol + hydrogenphosphate | cytosol | 3.1.3.25 | A1SQ_RS08575 | -
Inositol-3, 4-Bisphosphate 4-Phosphatase | Water + 1D-myo-Inositol 3,4-bisphosphate => 1D-myo-inositol 3-phosphate(2-) + hydrogenphosphate | cytosol | 3.1.3.66 | A1SQ_RS22155 | -
Myo-Inositol 3-Phosphatase | Water + 1D-myo-inositol 3-phosphate(2-) => myo-inositol + hydrogenphosphate | cytosol | 3.1.3.25 | A1SQ_RS08575 | -
Myo-Inositol 4-Phosphatase | Water + 1D-myo-inositol 4-phosphate(2-) => myo-inositol + hydrogenphosphate | cytosol | 3.1.3.25 | A1SQ_RS08575 | -
myo-Inositol-hexakisphosphate 6-phosphohydrolase | Water + myo-inositol hexakisphosphate(12-) <=> myo-inositol 1,3,4,5,6-pentakisphosphate(10-) + hydrogenphosphate | cytosol | - | A1SQ_RS21185 or WP_001132955.1 | -
Phosphatidylinositol-3,4,5-trisphosphate 3-phosphohydrolase | Water + 1-phosphatidyl-1D-myo-inositol 3,4,5-trisphosphate(7-) <=> phosphatidylinositol 4,5-bisphosphate + hydrogenphosphate | cytosol | - | WP_000491477.1 | -
ATP:1-phosphatidyl-1D-myo-inositol-4-phosphate 5-phosphotransferase | ATP + 1-phosphatidyl-1D-myo-inositol 4-phosphate(3-) <=> ADP + proton + phosphatidylinositol 4,5-bisphosphate | cytosol | - | WP_000818618.1 or WP_000193383.1 | -

Subsystem: Inositol phosphate metabolism